One subsystem of Mus musculus (SchroederLabWSU/ecMMU1868-TPS), a genome-scale metabolic model of Mus musculus: 21 reactions and 11 genes.

1. Ascorbic Acid Oxidase
   L-Ascorbate + 3 H+ + 2 Superoxide + 0.910841 prot_standard => Dehydroascorbide + 2 Hydrogen Peroxide  (cytoplasm)

2. L-Dehydroascorbate lactonohydrolase, EC 3.1.1.17
   Dehydroascorbide + H2O + 0.910841 prot_standard => (4R,5S)-4,5,6-Trihydroxy-2,3-Dioxohexanoate + H+  (cytoplasm)

3. 2,3-dioxo-L-gulonate:hydrogen peroxide oxireductase
   (4R,5S)-4,5,6-Trihydroxy-2,3-Dioxohexanoate + Hydrogen Peroxide + 0.910841 prot_standard => 2 H+ + Oxalate + L-Threonate  (cytoplasm)

4. Dehydroascorbate Reductase
   Dehydroascorbide + NADPH + 3.73996 prot_A0A1Y7VM65 => L-Ascorbate + NADP+  (cytoplasm)
   Genes: Glrx

5. Dehydroascorbate Reductase
   Dehydroascorbide + NADPH + 0.0531153 prot_A0A0A0MQ94 => L-Ascorbate + NADP+  (cytoplasm)
   Genes: Glrx2

6. Dehydroascorbate oxidoreductase
   Dehydroascorbide + 2 Reduced Glutathione + 0.910841 prot_standard => L-Ascorbate + Glutathione Disulfide (Oxidized Glutathione) + H+  (cytoplasm)

7. D-Glucuronolactone:NAD+ oxidoreductase, EC 1.2.1.3
   D-Glucurono-6,3-Lactone + 2 H2O + NAD+ + 0.2203 prot_A7VL18 => D-Glucarate + 3 H+ + NADH  (cytoplasm)
   Genes: Aldh9a1

8. D-Glucuronolactone:NAD+ oxidoreductase, EC 1.2.1.3
   D-Glucurono-6,3-Lactone + 2 H2O + NAD+ + 3.24983 prot_Q3UIA4 => D-Glucarate + 3 H+ + NADH  (cytoplasm)
   Genes: Aldh1a3

9. D-Glucuronolactone:NAD+ oxidoreductase, EC 1.2.1.3
   D-Glucurono-6,3-Lactone + 2 H2O + NAD+ + 5.12172 prot_B1ATI0 => D-Glucarate + 3 H+ + NADH  (cytoplasm)
   Genes: Aldh3a2

10. D-Glucuronolactone:NAD+ oxidoreductase, EC 1.2.1.3
   D-Glucurono-6,3-Lactone + 2 H2O + NAD+ + 3.27697 prot_Q62148 => D-Glucarate + 3 H+ + NADH  (cytoplasm)
   Genes: Aldh1a2

11. D-Glucuronolactone:NAD+ oxidoreductase, EC 1.2.1.3
   D-Glucurono-6,3-Lactone + 2 H2O + NAD+ + 0.456789 prot_B7ZN13 => D-Glucarate + 3 H+ + NADH  (cytoplasm)
   Genes: Aldh3a1

12. D-Glucuronolactone:NAD+ oxidoreductase, EC 1.2.1.3
   D-Glucurono-6,3-Lactone + 2 H2O + NAD+ + 3.15208 prot_P24549 => D-Glucarate + 3 H+ + NADH  (cytoplasm)
   Genes: Aldh1a1

13. D-Glucuronolactone:NAD+ oxidoreductase, EC 1.2.1.3
   D-Glucurono-6,3-Lactone + 2 H2O + NAD+ + 0.823935 prot_Q3TX25 => D-Glucarate + 3 H+ + NADH  (cytoplasm)
   Genes: Aldh3b1

14. D-Glucuronolactone:NAD+ oxidoreductase, EC 1.2.1.3
   D-Glucurono-6,3-Lactone + 2 H2O + NAD+ + 0.14776 prot_A0A087WS45 => D-Glucarate + 3 H+ + NADH  (cytoplasm)
   Genes: Aldh3b3

15. D-Glucuronolactone:NAD+ oxidoreductase, EC 1.2.1.3
   D-Glucurono-6,3-Lactone + 2 H2O + NAD+ + 0.218037 prot_E9Q3E1 => D-Glucarate + 3 H+ + NADH  (cytoplasm)
   Genes: Aldh3b2

16. Gluconolactonase, endoplasmic reticulum, EC 3.1.1.17, 3.1.1.25
   L-Gulonate [endoplasmic_reticulum] + H+ [endoplasmic_reticulum] + 0.910841 prot_standard [cytoplasm] => L-Gulono-1,4-Lactone [endoplasmic_reticulum] + H2O [endoplasmic_reticulum]

17. Gluconolactonase, endoplasmic reticulum (reversible), EC 3.1.1.17, 3.1.1.25
   L-Gulono-1,4-Lactone [endoplasmic_reticulum] + H2O [endoplasmic_reticulum] + 0.910841 prot_standard [cytoplasm] => L-Gulonate [endoplasmic_reticulum] + H+ [endoplasmic_reticulum]

18. Glucuronolactone reductase, EC 1.1.1.20
   L-Gulono-1,4-Lactone + NADP+ + 0.910841 prot_standard => D-Glucurono-6,3-Lactone + H+ + NADPH  (cytoplasm)

19. Glucuronolactone reductase (reversible), EC 1.1.1.20
   D-Glucurono-6,3-Lactone + H+ + NADPH + 0.910841 prot_standard => L-Gulono-1,4-Lactone + NADP+  (cytoplasm)

20. Uronolactonase, endoplasmic reticulum, EC 3.1.1.19
   D-Glucuronate [endoplasmic_reticulum] + H+ [endoplasmic_reticulum] + 0.910841 prot_standard [cytoplasm] => D-Glucurono-6,3-Lactone [endoplasmic_reticulum] + H2O [endoplasmic_reticulum]

21. Uronolactonase, endoplasmic reticulum (reversible), EC 3.1.1.19
   D-Glucurono-6,3-Lactone [endoplasmic_reticulum] + H2O [endoplasmic_reticulum] + 0.910841 prot_standard [cytoplasm] => D-Glucuronate [endoplasmic_reticulum] + H+ [endoplasmic_reticulum]

Subsystem: Vitamin C metabolism